One subsystem of AGORA2 Escherichia coli KTE11, a genome-scale metabolic model of Escherichia coli KTE11, version 2.01: 4 reactions and 3 genes.

1. Dimethylallyltranstransferase, EC 2.5.1.1
   Dimethylallyl diphosphate + Isopentenyl diphosphate → Geranyl diphosphate + Diphosphate  (cytosol)
   Genes: WCO_RS19505 and unknown gene and WCO_RS06865 and unknown gene
   Rhea 22411; KEGG R01658; MetaNetX MNXR97512

2. Geranyltranstransferase, EC 2.5.1.10
   Geranyl diphosphate + Isopentenyl diphosphate → Farnesyl diphosphate + Diphosphate  (cytosol)
   Genes: WCO_RS19505 and unknown gene and WCO_RS06865 and unknown gene
   Rhea 19364; KEGG R02003; MetaNetX MNXR99634

3. Farnesyltranstransferase, EC 2.5.1.29
   Farnesyl diphosphate + Isopentenyl diphosphate → 2-trans,6-trans,10-trans-geranylgeranyl diphosphate(3-) + Diphosphate  (cytosol)
   Genes: WCO_RS06865
   MetaNetX MNXR55435

4. Farnesyltranstransferase (Trans, Trans, Cis-Geranylgeranyl Diphosphate-Generating), EC 2.5.1.-
   Farnesyl diphosphate + Isopentenyl diphosphate → Diphosphate + trans,trans,cis-Geranylgeranyl diphosphate  (cytosol)
   Genes: WCO_RS00180
   MetaNetX MNXR99666

Subsystem: Cholesterol metabolism